output_orthofinder_from_CFT073 (PaulineGHG/aucomana): purine ribonucleosides degradation
Organism: an organism or community that the file does not name
6 reactions and 3 genes.

1. Adenosine deaminase (ADENODEAMIN-RXN)
   adenosine + H+ + H2O => inosine + ammonium  (cytosol)
   Genes: SF1648

2. Purine nucleoside phosphorylase (INOPHOSPHOR-RXN)
   inosine + phosphate <=> hypoxanthine + α-D-ribose-1-phosphate  (cytosol)
   Genes: SF4416

3. Purine nucleoside phosphorylase (ADENPHOSPHOR-RXN)
   adenosine + phosphate <=> adenine + α-D-ribose-1-phosphate  (cytosol)
   Genes: SF4416

4. Phosphopentomutase (PPENTOMUT-RXN)
   α-D-ribose-1-phosphate <=> D-ribose 5-phosphate  (cytosol)
   Genes: SF4415

5. Purine nucleoside phosphorylase (RXN0-5199)
   guanosine + phosphate <=> guanine + α-D-ribose-1-phosphate  (cytosol)
   Genes: SF4416

6. Purine nucleoside phosphorylase (XANTHOSINEPHOSPHORY-RXN)
   xanthosine + phosphate => xanthine + α-D-ribose-1-phosphate  (cytosol)
   Genes: SF4416